Pathway: Fatty acid metabolism - Nitrobacter winogradskyi
KEGG pathway nwi01212
Organism: Nitrobacter winogradskyi (Prokaryotes > Bacteria > Alphaproteobacteria > Nitrobacter)
Derived from the reference map by orthology, which does not show that the pathway is active here.
Only part of this genome's gene assignments is listed here.
Class: Pathway map

Fatty acid biosynthesis, elongation (module M00083, complete in this genome):
Step 1: Acetyl-[acyl-carrier protein] + Malonyl-[acyl-carrier protein] => Acetoacetyl-[acp]. Acetyl-[acyl-carrier protein] + Malonyl-[acyl-carrier protein] <=> Acetoacetyl-[acp] + CO2 + Acyl-carrier protein (R04355, EC 2.3.1.179, 2.3.1.41). Catalysed by 3-oxoacyl-[acyl-carrier-protein] synthase I: Nwi_0033; 3-oxoacyl-[acyl-carrier-protein] synthase II: Nwi_1243, Nwi_1244, Nwi_1686.
Step 2: Acetoacetyl-[acp] => (3R)-3-Hydroxybutanoyl-[acyl-carrier protein]. (3R)-3-Hydroxybutanoyl-[acyl-carrier protein] + NADP+ <=> Acetoacetyl-[acp] + NADPH + H+ (R04533, EC 1.1.1.100). Catalysed by 3-oxoacyl-[acyl-carrier protein] reductase: Nwi_1688.
Step 3: (3R)-3-Hydroxybutanoyl-[acyl-carrier protein] => But-2-enoyl-[acyl-carrier protein]. (3R)-3-Hydroxybutanoyl-[acyl-carrier protein] <=> But-2-enoyl-[acyl-carrier protein] + H2O (R04428, EC 4.2.1.59). Catalysed by 3-hydroxyacyl-[acyl-carrier protein] dehydratase / trans-2-decenoyl-[acyl-carrier protein] isomerase: Nwi_0034, Nwi_1578; 3-hydroxyacyl-[acyl-carrier-protein] dehydratase: Nwi_1245, Nwi_1849.
Step 4: But-2-enoyl-[acyl-carrier protein] => Butyryl-[acp]. Butyryl-[acp] + NAD+ <=> But-2-enoyl-[acyl-carrier protein] + NADH + H+ (R04429, EC 1.3.1.9). Catalysed by enoyl-[acyl-carrier protein] reductase I: Nwi_0032. Alternatively: Butyryl-[acp] + NADP+ <=> But-2-enoyl-[acyl-carrier protein] + NADPH + H+ (R04430, EC 1.3.1.10). Catalysed by enoyl-[acyl-carrier protein] reductase I: Nwi_0032.
Step 5: Butyryl-[acp] + Malonyl-[acyl-carrier protein] => 3-Oxohexanoyl-[acp]. Butyryl-[acp] + Malonyl-[acyl-carrier protein] <=> 3-Oxohexanoyl-[acp] + CO2 + Acyl-carrier protein (R04952, EC 2.3.1.179, 2.3.1.41). Catalysed by 3-oxoacyl-[acyl-carrier-protein] synthase I: Nwi_0033; 3-oxoacyl-[acyl-carrier-protein] synthase II: Nwi_1243, Nwi_1244, Nwi_1686.
Step 6: 3-Oxohexanoyl-[acp] => (3R)-3-Hydroxyhexanoyl-[acyl-carrier protein]. (3R)-3-Hydroxyhexanoyl-[acyl-carrier protein] + NADP+ <=> 3-Oxohexanoyl-[acp] + NADPH + H+ (R04953, EC 1.1.1.100). Catalysed by 3-oxoacyl-[acyl-carrier protein] reductase: Nwi_1688.
Step 7: (3R)-3-Hydroxyhexanoyl-[acyl-carrier protein] => trans-Hex-2-enoyl-[acp]. (3R)-3-Hydroxyhexanoyl-[acyl-carrier protein] <=> trans-Hex-2-enoyl-[acp] + H2O (R04954, EC 4.2.1.59). Catalysed by 3-hydroxyacyl-[acyl-carrier protein] dehydratase / trans-2-decenoyl-[acyl-carrier protein] isomerase: Nwi_0034, Nwi_1578; 3-hydroxyacyl-[acyl-carrier-protein] dehydratase: Nwi_1245, Nwi_1849.
Step 8: trans-Hex-2-enoyl-[acp] => Hexanoyl-[acp]. Hexanoyl-[acp] + NAD+ <=> trans-Hex-2-enoyl-[acp] + NADH + H+ (R04955, EC 1.3.1.9). Catalysed by enoyl-[acyl-carrier protein] reductase I: Nwi_0032. Alternatively: Hexanoyl-[acp] + NADP+ <=> trans-Hex-2-enoyl-[acp] + NADPH + H+ (R04956, EC 1.3.1.10). Catalysed by enoyl-[acyl-carrier protein] reductase I: Nwi_0032.
Step 9: Hexanoyl-[acp] + Malonyl-[acyl-carrier protein] => 3-Oxooctanoyl-[acp]. Hexanoyl-[acp] + Malonyl-[acyl-carrier protein] <=> 3-Oxooctanoyl-[acp] + CO2 + Acyl-carrier protein (R04957, EC 2.3.1.179, 2.3.1.41). Catalysed by 3-oxoacyl-[acyl-carrier-protein] synthase I: Nwi_0033; 3-oxoacyl-[acyl-carrier-protein] synthase II: Nwi_1243, Nwi_1244, Nwi_1686.
Step 10: 3-Oxooctanoyl-[acp] => (3R)-3-Hydroxyoctanoyl-[acyl-carrier protein]. (3R)-3-Hydroxyoctanoyl-[acyl-carrier protein] + NADP+ <=> 3-Oxooctanoyl-[acp] + NADPH + H+ (R04536, EC 1.1.1.100). Catalysed by 3-oxoacyl-[acyl-carrier protein] reductase: Nwi_1688.
Step 11: (3R)-3-Hydroxyoctanoyl-[acyl-carrier protein] => trans-Oct-2-enoyl-[acp]. (3R)-3-Hydroxyoctanoyl-[acyl-carrier protein] <=> trans-Oct-2-enoyl-[acp] + H2O (R04537, EC 4.2.1.59). Catalysed by 3-hydroxyacyl-[acyl-carrier protein] dehydratase / trans-2-decenoyl-[acyl-carrier protein] isomerase: Nwi_0034, Nwi_1578; 3-hydroxyacyl-[acyl-carrier-protein] dehydratase: Nwi_1245, Nwi_1849.
Step 12: trans-Oct-2-enoyl-[acp] => Octanoyl-[acp]. Octanoyl-[acp] + NAD+ <=> trans-Oct-2-enoyl-[acp] + NADH + H+ (R04958, EC 1.3.1.9). Catalysed by enoyl-[acyl-carrier protein] reductase I: Nwi_0032. Alternatively: Octanoyl-[acp] + NADP+ <=> trans-Oct-2-enoyl-[acp] + NADPH + H+ (R04959, EC 1.3.1.10). Catalysed by enoyl-[acyl-carrier protein] reductase I: Nwi_0032.
Step 13: Octanoyl-[acp] + Malonyl-[acyl-carrier protein] => 3-Oxodecanoyl-[acp]. Octanoyl-[acp] + Malonyl-[acyl-carrier protein] <=> 3-Oxodecanoyl-[acp] + CO2 + Acyl-carrier protein (R04960, EC 2.3.1.179, 2.3.1.41). Catalysed by 3-oxoacyl-[acyl-carrier-protein] synthase I: Nwi_0033; 3-oxoacyl-[acyl-carrier-protein] synthase II: Nwi_1243, Nwi_1244, Nwi_1686.
Step 14: 3-Oxodecanoyl-[acp] => (3R)-3-Hydroxydecanoyl-[acyl-carrier protein]. (3R)-3-Hydroxydecanoyl-[acyl-carrier protein] + NADP+ <=> 3-Oxodecanoyl-[acp] + NADPH (R04534, EC 1.1.1.100). Catalysed by 3-oxoacyl-[acyl-carrier protein] reductase: Nwi_1688.
Step 15: (3R)-3-Hydroxydecanoyl-[acyl-carrier protein] => trans-Dec-2-enoyl-[acp]. (3R)-3-Hydroxydecanoyl-[acyl-carrier protein] <=> trans-Dec-2-enoyl-[acp] + H2O (R04535, EC 4.2.1.59). Catalysed by 3-hydroxyacyl-[acyl-carrier protein] dehydratase / trans-2-decenoyl-[acyl-carrier protein] isomerase: Nwi_0034, Nwi_1578; 3-hydroxyacyl-[acyl-carrier-protein] dehydratase: Nwi_1245, Nwi_1849.
Step 16: trans-Dec-2-enoyl-[acp] => Decanoyl-[acp]. Decanoyl-[acp] + NAD+ <=> trans-Dec-2-enoyl-[acp] + NADH + H+ (R04961, EC 1.3.1.9). Catalysed by enoyl-[acyl-carrier protein] reductase I: Nwi_0032. Alternatively: Decanoyl-[acp] + NADP+ <=> trans-Dec-2-enoyl-[acp] + NADPH + H+ (R04962, EC 1.3.1.10). Catalysed by enoyl-[acyl-carrier protein] reductase I: Nwi_0032.
Step 17: Decanoyl-[acp] + Malonyl-[acyl-carrier protein] => 3-Oxododecanoyl-[acp]. Decanoyl-[acp] + Malonyl-[acyl-carrier protein] <=> 3-Oxododecanoyl-[acp] + CO2 + Acyl-carrier protein (R04963, EC 2.3.1.179, 2.3.1.41). Catalysed by 3-oxoacyl-[acyl-carrier-protein] synthase I: Nwi_0033; 3-oxoacyl-[acyl-carrier-protein] synthase II: Nwi_1243, Nwi_1244, Nwi_1686.
Step 18: 3-Oxododecanoyl-[acp] => (3R)-3-Hydroxydodecanoyl-[acyl-carrier protein]. (3R)-3-Hydroxydodecanoyl-[acyl-carrier protein] + NADP+ <=> 3-Oxododecanoyl-[acp] + NADPH + H+ (R04964, EC 1.1.1.100). Catalysed by 3-oxoacyl-[acyl-carrier protein] reductase: Nwi_1688.
Step 19: (3R)-3-Hydroxydodecanoyl-[acyl-carrier protein] => trans-Dodec-2-enoyl-[acp]. (3R)-3-Hydroxydodecanoyl-[acyl-carrier protein] <=> trans-Dodec-2-enoyl-[acp] + H2O (R04965, EC 4.2.1.59). Catalysed by 3-hydroxyacyl-[acyl-carrier protein] dehydratase / trans-2-decenoyl-[acyl-carrier protein] isomerase: Nwi_0034, Nwi_1578; 3-hydroxyacyl-[acyl-carrier-protein] dehydratase: Nwi_1245, Nwi_1849.
Step 20: trans-Dodec-2-enoyl-[acp] => Dodecanoyl-[acyl-carrier protein]. Dodecanoyl-[acyl-carrier protein] + NAD+ <=> trans-Dodec-2-enoyl-[acp] + NADH + H+ (R04724, EC 1.3.1.9). Catalysed by enoyl-[acyl-carrier protein] reductase I: Nwi_0032. Alternatively: Dodecanoyl-[acyl-carrier protein] + NADP+ <=> trans-Dodec-2-enoyl-[acp] + NADPH + H+ (R04725, EC 1.3.1.10). Catalysed by enoyl-[acyl-carrier protein] reductase I: Nwi_0032.
Step 21: Dodecanoyl-[acyl-carrier protein] + Malonyl-[acyl-carrier protein] => 3-Oxotetradecanoyl-[acp]. Dodecanoyl-[acyl-carrier protein] + Malonyl-[acyl-carrier protein] <=> 3-Oxotetradecanoyl-[acp] + CO2 + Acyl-carrier protein (R04726, EC 2.3.1.179, 2.3.1.41). Catalysed by 3-oxoacyl-[acyl-carrier-protein] synthase I: Nwi_0033; 3-oxoacyl-[acyl-carrier-protein] synthase II: Nwi_1243, Nwi_1244, Nwi_1686.
Step 22: 3-Oxotetradecanoyl-[acp] => (3R)-3-Hydroxytetradecanoyl-[acyl-carrier protein]. (3R)-3-Hydroxytetradecanoyl-[acyl-carrier protein] + NADP+ <=> 3-Oxotetradecanoyl-[acp] + NADPH + H+ (R04566, EC 1.1.1.100). Catalysed by 3-oxoacyl-[acyl-carrier protein] reductase: Nwi_1688.
Step 23: (3R)-3-Hydroxytetradecanoyl-[acyl-carrier protein] => trans-Tetradec-2-enoyl-[acp]. (3R)-3-Hydroxytetradecanoyl-[acyl-carrier protein] <=> trans-Tetradec-2-enoyl-[acp] + H2O (R04568, EC 4.2.1.59). Catalysed by 3-hydroxyacyl-[acyl-carrier protein] dehydratase / trans-2-decenoyl-[acyl-carrier protein] isomerase: Nwi_0034, Nwi_1578; 3-hydroxyacyl-[acyl-carrier-protein] dehydratase: Nwi_1245, Nwi_1849.
Step 24: trans-Tetradec-2-enoyl-[acp] => Tetradecanoyl-[acp]. Tetradecanoyl-[acp] + NAD+ <=> trans-Tetradec-2-enoyl-[acp] + NADH + H+ (R04966, EC 1.3.1.9). Catalysed by enoyl-[acyl-carrier protein] reductase I: Nwi_0032. Alternatively: Tetradecanoyl-[acp] + NADP+ <=> trans-Tetradec-2-enoyl-[acp] + NADPH + H+ (R04967, EC 1.3.1.10). Catalysed by enoyl-[acyl-carrier protein] reductase I: Nwi_0032.
Step 25: Tetradecanoyl-[acp] + Malonyl-[acyl-carrier protein] => 3-Oxohexadecanoyl-[acp]. Tetradecanoyl-[acp] + Malonyl-[acyl-carrier protein] <=> 3-Oxohexadecanoyl-[acp] + CO2 + Acyl-carrier protein (R04968, EC 2.3.1.179, 2.3.1.41). Catalysed by 3-oxoacyl-[acyl-carrier-protein] synthase I: Nwi_0033; 3-oxoacyl-[acyl-carrier-protein] synthase II: Nwi_1243, Nwi_1244, Nwi_1686.
Step 26: 3-Oxohexadecanoyl-[acp] => (3R)-3-Hydroxypalmitoyl-[acyl-carrier protein]. (3R)-3-Hydroxypalmitoyl-[acyl-carrier protein] + NADP+ <=> 3-Oxohexadecanoyl-[acp] + NADPH + H+ (R04543, EC 1.1.1.100). Catalysed by 3-oxoacyl-[acyl-carrier protein] reductase: Nwi_1688.
Step 27: (3R)-3-Hydroxypalmitoyl-[acyl-carrier protein] => trans-Hexadec-2-enoyl-[acp]. (3R)-3-Hydroxypalmitoyl-[acyl-carrier protein] <=> trans-Hexadec-2-enoyl-[acp] + H2O (R04544, EC 4.2.1.59). Catalysed by 3-hydroxyacyl-[acyl-carrier protein] dehydratase / trans-2-decenoyl-[acyl-carrier protein] isomerase: Nwi_0034, Nwi_1578; 3-hydroxyacyl-[acyl-carrier-protein] dehydratase: Nwi_1245, Nwi_1849.
Step 28: trans-Hexadec-2-enoyl-[acp] => Hexadecanoyl-[acp]. Hexadecanoyl-[acp] + NAD+ <=> trans-Hexadec-2-enoyl-[acp] + NADH + H+ (R04969, EC 1.3.1.9). Catalysed by enoyl-[acyl-carrier protein] reductase I: Nwi_0032. Alternatively: Hexadecanoyl-[acp] + NADP+ <=> trans-Hexadec-2-enoyl-[acp] + NADPH + H+ (R04970, EC 1.3.1.10). Catalysed by enoyl-[acyl-carrier protein] reductase I: Nwi_0032.

beta-Oxidation (module M00087, complete in this genome):
Step 1: Palmitoyl-CoA => trans-Hexadec-2-enoyl-CoA. Palmitoyl-CoA + FAD <=> trans-Hexadec-2-enoyl-CoA + FADH2 (R01279, EC 1.3.99.-). Catalysed by acyl-CoA dehydrogenase: Nwi_2995.
Step 2: trans-Hexadec-2-enoyl-CoA <=> (S)-3-Hydroxyhexadecanoyl-CoA. (S)-3-Hydroxyhexadecanoyl-CoA <=> trans-Hexadec-2-enoyl-CoA + H2O (R04738, EC 4.2.1.17). Catalysed by enoyl-CoA hydratase: Nwi_2252; 3-hydroxyacyl-CoA dehydrogenase / enoyl-CoA hydratase / 3-hydroxybutyryl-CoA epimerase: Nwi_2993.
Step 3: (S)-3-Hydroxyhexadecanoyl-CoA <=> 3-Oxopalmitoyl-CoA. (S)-3-Hydroxyhexadecanoyl-CoA + NAD+ <=> 3-Oxopalmitoyl-CoA + NADH + H+ (R04737, EC 1.1.1.35). Catalysed by 3-hydroxyacyl-CoA dehydrogenase / enoyl-CoA hydratase / 3-hydroxybutyryl-CoA epimerase: Nwi_2993.
Step 4: 3-Oxopalmitoyl-CoA <=> Tetradecanoyl-CoA + Acetyl-CoA. Tetradecanoyl-CoA + Acetyl-CoA <=> CoA + 3-Oxopalmitoyl-CoA (R03991, EC 2.3.1.16). Catalysed by acetyl-CoA acyltransferase: Nwi_0279.
Step 5: Tetradecanoyl-CoA => trans-Tetradec-2-enoyl-CoA. Tetradecanoyl-CoA + FAD <=> trans-Tetradec-2-enoyl-CoA + FADH2 (R03990, EC 1.3.99.-). Catalysed by acyl-CoA dehydrogenase: Nwi_2995.
Step 6: trans-Tetradec-2-enoyl-CoA <=> (S)-3-Hydroxytetradecanoyl-CoA. (S)-3-Hydroxytetradecanoyl-CoA <=> trans-Tetradec-2-enoyl-CoA + H2O (R04740, EC 4.2.1.17). Catalysed by enoyl-CoA hydratase: Nwi_2252; 3-hydroxyacyl-CoA dehydrogenase / enoyl-CoA hydratase / 3-hydroxybutyryl-CoA epimerase: Nwi_2993.
Step 7: (S)-3-Hydroxytetradecanoyl-CoA <=> 3-Oxotetradecanoyl-CoA. (S)-3-Hydroxytetradecanoyl-CoA + NAD+ <=> 3-Oxotetradecanoyl-CoA + NADH (R04739, EC 1.1.1.35). Catalysed by 3-hydroxyacyl-CoA dehydrogenase / enoyl-CoA hydratase / 3-hydroxybutyryl-CoA epimerase: Nwi_2993.
Step 8: 3-Oxotetradecanoyl-CoA <=> Lauroyl-CoA + Acetyl-CoA. Lauroyl-CoA + Acetyl-CoA <=> CoA + 3-Oxotetradecanoyl-CoA (R03858, EC 2.3.1.16). Catalysed by acetyl-CoA acyltransferase: Nwi_0279.
Step 9: Lauroyl-CoA => 2-trans-Dodecenoyl-CoA. Lauroyl-CoA + FAD <=> 2-trans-Dodecenoyl-CoA + FADH2 (R03857, EC 1.3.99.-). Catalysed by acyl-CoA dehydrogenase: Nwi_2995.
Step 10: 2-trans-Dodecenoyl-CoA <=> (S)-3-Hydroxydodecanoyl-CoA. (S)-3-Hydroxydodecanoyl-CoA <=> 2-trans-Dodecenoyl-CoA + H2O (R04170, EC 4.2.1.17). Catalysed by enoyl-CoA hydratase: Nwi_2252; 3-hydroxyacyl-CoA dehydrogenase / enoyl-CoA hydratase / 3-hydroxybutyryl-CoA epimerase: Nwi_2993.
Step 11: (S)-3-Hydroxydodecanoyl-CoA <=> 3-Oxododecanoyl-CoA. (S)-3-Hydroxydodecanoyl-CoA + NAD+ <=> 3-Oxododecanoyl-CoA + NADH + H+ (R04741, EC 1.1.1.35). Catalysed by 3-hydroxyacyl-CoA dehydrogenase / enoyl-CoA hydratase / 3-hydroxybutyryl-CoA epimerase: Nwi_2993.
Step 12: 3-Oxododecanoyl-CoA <=> Decanoyl-CoA + Acetyl-CoA. Decanoyl-CoA + Acetyl-CoA <=> CoA + 3-Oxododecanoyl-CoA (R04742, EC 2.3.1.16). Catalysed by acetyl-CoA acyltransferase: Nwi_0279.
Step 13: Decanoyl-CoA => trans-Dec-2-enoyl-CoA. Decanoyl-CoA + FAD <=> trans-Dec-2-enoyl-CoA + FADH2 (R04754, EC 1.3.99.-). Catalysed by acyl-CoA dehydrogenase: Nwi_2995.
Step 14: trans-Dec-2-enoyl-CoA <=> (S)-Hydroxydecanoyl-CoA. (S)-Hydroxydecanoyl-CoA <=> trans-Dec-2-enoyl-CoA + H2O (R04744, EC 4.2.1.17). Catalysed by enoyl-CoA hydratase: Nwi_2252; 3-hydroxyacyl-CoA dehydrogenase / enoyl-CoA hydratase / 3-hydroxybutyryl-CoA epimerase: Nwi_2993.
Step 15: (S)-Hydroxydecanoyl-CoA <=> 3-Oxodecanoyl-CoA. Reaction R04743.
Step 16: 3-Oxodecanoyl-CoA <=> Octanoyl-CoA + Acetyl-CoA. Octanoyl-CoA + Acetyl-CoA <=> CoA + 3-Oxodecanoyl-CoA (R03778, EC 2.3.1.16). Catalysed by acetyl-CoA acyltransferase: Nwi_0279.
Step 17: Octanoyl-CoA => trans-Oct-2-enoyl-CoA. Octanoyl-CoA + FAD <=> trans-Oct-2-enoyl-CoA + FADH2 (R03777, EC 1.3.99.-). Catalysed by acyl-CoA dehydrogenase: Nwi_2995.
Step 18: trans-Oct-2-enoyl-CoA <=> (S)-3-Hydroxyoctanoyl-CoA. (S)-3-Hydroxyoctanoyl-CoA <=> trans-Oct-2-enoyl-CoA + H2O (R04746, EC 4.2.1.17). Catalysed by enoyl-CoA hydratase: Nwi_2252; 3-hydroxyacyl-CoA dehydrogenase / enoyl-CoA hydratase / 3-hydroxybutyryl-CoA epimerase: Nwi_2993.
Step 19: (S)-3-Hydroxyoctanoyl-CoA <=> 3-Oxooctanoyl-CoA. (S)-3-Hydroxyoctanoyl-CoA + NAD+ <=> 3-Oxooctanoyl-CoA + NADH + H+ (R04745, EC 1.1.1.35). Catalysed by 3-hydroxyacyl-CoA dehydrogenase / enoyl-CoA hydratase / 3-hydroxybutyryl-CoA epimerase: Nwi_2993.
Step 20: 3-Oxooctanoyl-CoA <=> Hexanoyl-CoA + Acetyl-CoA. Hexanoyl-CoA + Acetyl-CoA <=> CoA + 3-Oxooctanoyl-CoA (R04747, EC 2.3.1.16). Catalysed by acetyl-CoA acyltransferase: Nwi_0279.
Step 21: Hexanoyl-CoA => trans-Hex-2-enoyl-CoA. Hexanoyl-CoA + FAD <=> trans-Hex-2-enoyl-CoA + FADH2 (R04751, EC 1.3.99.-). Catalysed by acyl-CoA dehydrogenase: Nwi_2995.
Step 22: trans-Hex-2-enoyl-CoA <=> (S)-Hydroxyhexanoyl-CoA. (S)-Hydroxyhexanoyl-CoA <=> trans-Hex-2-enoyl-CoA + H2O (R04749, EC 4.2.1.17). Catalysed by enoyl-CoA hydratase: Nwi_2252; 3-hydroxyacyl-CoA dehydrogenase / enoyl-CoA hydratase / 3-hydroxybutyryl-CoA epimerase: Nwi_2993.
Step 23: (S)-Hydroxyhexanoyl-CoA <=> 3-Oxohexanoyl-CoA. (S)-Hydroxyhexanoyl-CoA + NAD+ <=> 3-Oxohexanoyl-CoA + NADH + H+ (R04748, EC 1.1.1.35). Catalysed by 3-hydroxyacyl-CoA dehydrogenase / enoyl-CoA hydratase / 3-hydroxybutyryl-CoA epimerase: Nwi_2993.
Step 24: 3-Oxohexanoyl-CoA <=> Butanoyl-CoA + Acetyl-CoA. Acetyl-CoA + Butanoyl-CoA <=> CoA + 3-Oxohexanoyl-CoA (R01177, EC 2.3.1.16, 2.3.1.9). Catalysed by acetyl-CoA C-acetyltransferase: Nwi_0279, Nwi_2160, Nwi_2994, Nwi_3060.
Step 25: Butanoyl-CoA <=> Crotonoyl-CoA. Butanoyl-CoA + FAD <=> FADH2 + Crotonoyl-CoA (R01175, EC 1.3.99.-). Catalysed by acyl-CoA dehydrogenase: Nwi_2995.
Step 26: Crotonoyl-CoA <=> (S)-3-Hydroxybutanoyl-CoA. (S)-3-Hydroxybutanoyl-CoA <=> Crotonoyl-CoA + H2O (R03026, EC 4.2.1.17). Catalysed by enoyl-CoA hydratase: Nwi_2252; 3-hydroxyacyl-CoA dehydrogenase / enoyl-CoA hydratase / 3-hydroxybutyryl-CoA epimerase: Nwi_2993.
Step 27: (S)-3-Hydroxybutanoyl-CoA <=> Acetoacetyl-CoA. (S)-3-Hydroxybutanoyl-CoA + NAD+ <=> Acetoacetyl-CoA + NADH + H+ (R01975, EC 1.1.1.35). Catalysed by 3-hydroxyacyl-CoA dehydrogenase / enoyl-CoA hydratase / 3-hydroxybutyryl-CoA epimerase: Nwi_2993.
Step 28: Acetoacetyl-CoA <=> Acetyl-CoA. 2 Acetyl-CoA <=> CoA + Acetoacetyl-CoA (R00238, EC 2.3.1.16, 2.3.1.9). Catalysed by acetyl-CoA C-acetyltransferase: Nwi_0279, Nwi_2160, Nwi_2994, Nwi_3060.

Fatty acid biosynthesis, initiation (module M00082, complete in this genome):
Step 1: Acetyl-CoA => Malonyl-CoA. ATP + Acetyl-CoA + HCO3- <=> ADP + Orthophosphate + Malonyl-CoA (R00742, EC 6.4.1.2). Catalysed by acetyl-CoA carboxylase, biotin carboxylase subunit: Nwi_1753; acetyl-CoA carboxylase carboxyl transferase subunit alpha: Nwi_0392; acetyl-CoA carboxylase carboxyl transferase subunit beta: Nwi_0053; acetyl-CoA carboxylase biotin carboxyl carrier protein: Nwi_1752.
Step 2: Malonyl-CoA => Malonyl-[acyl-carrier protein]. Malonyl-CoA + Acyl-carrier protein <=> CoA + Malonyl-[acyl-carrier protein] (R01626, EC 2.3.1.39). Catalysed by [acyl-carrier-protein] S-malonyltransferase: Nwi_1690.
Step 3: From the substrate of step 1: Acetyl-CoA => Acetyl-[acyl-carrier protein]. Reaction R01624.
Step 4: Acetyl-[acyl-carrier protein] + Malonyl-[acyl-carrier protein] => Acetoacetyl-[acp]. Reaction R04355 (Nwi_0033, Nwi_1243, Nwi_1244, Nwi_1686), as in step 1 of module M00083.
  Alternative to steps 3-4: Acetyl-CoA + Malonyl-[acyl-carrier protein] => Acetoacetyl-[acp]. Acetyl-CoA + Malonyl-[acyl-carrier protein] <=> Acetoacetyl-[acp] + CoA + CO2 (R10707, EC 2.3.1.180). Catalysed by 3-oxoacyl-[acyl-carrier-protein] synthase III: Nwi_1407.

Further reactions:
  Hexadecanoic acid => Palmitoyl-CoA. ATP + Hexadecanoic acid + CoA <=> AMP + Palmitoyl-CoA + Diphosphate (R01280, EC 6.2.1.3). Catalysed by long-chain-fatty-acid---CoA ligase: Nwi_2684.
  Hexadecanoyl-[acp] => 3-Oxostearoyl-[acp]. Hexadecanoyl-[acp] + Malonyl-[acyl-carrier protein] <=> 3-Oxostearoyl-[acp] + Acyl-carrier protein + CO2 (R07762, EC 2.3.1.179, 2.3.1.41). Catalysed by 3-oxoacyl-[acyl-carrier-protein] synthase I: Nwi_0033; 3-oxoacyl-[acyl-carrier-protein] synthase II: Nwi_1243, Nwi_1244, Nwi_1686.
  3-Oxostearoyl-[acp] => (3R)-3-Hydroxyoctadecanoyl-[acyl-carrier protein]. 3-Oxostearoyl-[acp] + NADPH + H+ <=> (3R)-3-Hydroxyoctadecanoyl-[acyl-carrier protein] + NADP+ (R07763, EC 1.1.1.100). Catalysed by 3-oxoacyl-[acyl-carrier protein] reductase: Nwi_1688.
  (3R)-3-Hydroxyoctadecanoyl-[acyl-carrier protein] => (2E)-Octadecenoyl-[acp]. (3R)-3-Hydroxyoctadecanoyl-[acyl-carrier protein] <=> (2E)-Octadecenoyl-[acp] + H2O (R07764, EC 2.3.1.-, 4.2.1.-). Catalysed by 3-hydroxyacyl-[acyl-carrier-protein] dehydratase: Nwi_1245, Nwi_1849.
  (2E)-Octadecenoyl-[acp] => Octadecanoyl-[acyl-carrier protein]. (2E)-Octadecenoyl-[acp] + NADH + H+ <=> Octadecanoyl-[acyl-carrier protein] + NAD+ (R07765, EC 1.3.1.9). Catalysed by enoyl-[acyl-carrier protein] reductase I: Nwi_0032.

Modules complete in this genome:
  beta-Oxidation, acyl-CoA synthesis (M00086)
  Fatty acid biosynthesis, initiation (M00082)
  Fatty acid biosynthesis, elongation (M00083)
  beta-Oxidation (M00087)
